One subsystem of ec042 (PaulineGHG/aucomana), a genome-scale metabolic model of an organism or community that the file does not name: 3 reactions and 5 genes.

- β-nicotinate D-ribonucleotide + adenine → adenine ribotide phosphate + H+ + nicotinate in the cytosol. Nicotinate-nucleotide--dimethylbenzimidazole phosphoribosyltransferase, encoded by (EC042_2229) or (EC042_1191) or (EC042_1190).
- adenine ribotide phosphate + adenosylcobinamide-GDP → Coα-[α-(adenin-9-yl)]-Coβ-adenosylcobamide 5'-phosphate + GMP + H+ in the cytosol. cobalamin synthase, encoded by EC042_2230.
- Coα-[α-(adenin-9-yl)]-Coβ-adenosylcobamide 5'-phosphate + H2O → Coα-[α-(adenin-7-yl)]-Coβ-adenosylcobamide + phosphate in the cytosol. alpha-ribazole phosphatase, encoded by EC042_0673.

Subsystem: adeninyl adenosylcobamide biosynthesis from adenosylcobinamide-GDP